Fatty Acid Metabolism in an organism or community that the file does not name
Subsystem of F3M07 (sirno/niche_expansion_data), a genome-scale metabolic model of an organism or community that the file does not name. It holds 7 reactions and 6 genes.
The model file names no subsystems; reactions are grouped by the subsystem or pathway that their identifiers have in BiGG, VMH, KEGG or MetaCyc, so a group may be only a fragment of its pathway.

- H+ + NADPH + O2 + Palmitoyl-CoA (n-C16:0CoA) -> 2 H2O + Hexadecenoyl-CoA (n-C16:1CoA) + NADP+ in the cytosol. Palmitoyl CoA desaturase  n C160CoA   n C161CoA (EC 1.14.19.1), encoded by SEED_fig_6666666_304739_peg_1763 or SEED_fig_6666666_304739_peg_3026.
- H+ + NADPH + O2 + Stearoyl-CoA (n-C18:0CoA) -> 2 H2O + NADP+ + Octadecenoyl-CoA (n-C18:1CoA) in the cytosol. Stearoyl CoA desaturase  n C180CoA   n C181CoA (EC 1.14.19.1), encoded by SEED_fig_6666666_304739_peg_3026.
- ATP + 7 CoA + 6 FAD + 6 H2O + 6 NAD+ + Tetradecanoate (n-C14:0) -> 7 Acetyl-CoA + AMP + 6 FADH2 + 6 H+ + 6 NADH + Diphosphate in the cytosol. Fatty acid oxidation (tetradecanoate), encoded by SEED_fig_6666666_304739_peg_1858 and SEED_fig_6666666_304739_peg_3410 and SEED_fig_6666666_304739_peg_3411 and SEED_fig_6666666_304739_peg_385.
- ATP + 8 CoA + 7 FAD + 7 H2O + Hexadecanoate (n-C16:0) + 7 NAD+ -> 8 Acetyl-CoA + AMP + 7 FADH2 + 7 H+ + 7 NADH + Diphosphate in the cytosol. Fatty acid oxidation (n-C16:0), encoded by SEED_fig_6666666_304739_peg_1858 and SEED_fig_6666666_304739_peg_3410 and SEED_fig_6666666_304739_peg_3411 and SEED_fig_6666666_304739_peg_385.
- ATP + 9 CoA + 8 FAD + 8 H2O + 8 NAD+ + Octadecanoate (n-C18:0) -> 9 Acetyl-CoA + AMP + 8 FADH2 + 8 H+ + 8 NADH + Diphosphate in the cytosol. Fatty acid oxidation (octadecanoate), encoded by SEED_fig_6666666_304739_peg_1858 and SEED_fig_6666666_304739_peg_3410 and SEED_fig_6666666_304739_peg_3411 and SEED_fig_6666666_304739_peg_385.
- 3 H+ + Malonyl-CoA + 2 NADPH + Octadecanoate (n-C18:0) -> CO2 + CoA + H2O + 2 NADP+ + Arachidic acid in the cytosol. FAS200, no gene assigned.
- H2O + Phosphatidyl 1D myo inositol -> 1,2-Diacyl-sn-glycerol (dihexadecanoyl, n-C16:0) + H+ + 1D-myo-Inositol 1-phosphate in the cytosol. PLCD, no gene assigned.